AGORA 1.03 Campylobacter concisus 13826: Biotin metabolism
Organism: Campylobacter concisus 13826
3 reactions and 4 genes.

1. biotin-[acetyl-CoA-carboxylase] ligase, irreversible
   Biotinyl-5-AMP + Diphosphate -> ATP + Biotin + H+  (cytosol)
   Genes: 6666666.58931.peg.484

2. biotin-carboxyl-carrier-protein:carbon-dioxide ligase (ADP-forming)
   Holocarboxylase (biotin covalent bound to Lys residue of apoC) + ATP + Bicarbonate -> ADP + Carboxybiotin-carboxyl-carrier protein + H+ + phosphate  (cytosol)
   Genes: 6666666.58931.peg.1832 and 6666666.58931.peg.1831 and 6666666.58931.peg.484

3. Biotin synthase, EC 2.8.1.6
   S-Adenosyl-L-methionine + Dethiobiotin + Sulfur -> Biotin + 5-Deoxyadenosine + H+ + L-methionine  (cytosol)
   Genes: 6666666.58931.peg.1877

Genes: 6666666.58931.peg.484, 6666666.58931.peg.1832, 6666666.58931.peg.1831, 6666666.58931.peg.1877